Model Exported from COBRA Toolbox (emilpaulitz/PCM): MetaCyc:glucose and glucose-1-phosphate degradation
Organism: an organism or community that the file does not name
3 reactions and 1 gene.

1. Phosphoglucomutase, EC 5.4.2.2
   beta-D-glucose 6-phosphate <-> Glucose 1-phosphate  (chloroplast)
   Genes: ATYo_0_5G50690

2. alpha-D-glucose 1,6-phosphomutase, EC 5.4.2.2
   2 H+, proton + Glucose 1-phosphate <-> D-Glucose 6-phosphate  (chloroplast)
   Genes: ATYo_0_5G50690

3. D-glucono-1,5-lactone lactonohydrolase, EC 3.1.1.17
   H2O, water + D-Glucono-1,5-lactone -> D-Gluconic acid  (chloroplast)
   Note: Evidence and GPR from Uniprot or BRENDA